Arginine and proline metabolism in Pseudomonas aeruginosa PAO1
Subsystem of Model Exported from COBRA Toolbox (medeirosfilho1/Integration-paeruginosa), a genome-scale metabolic model of Pseudomonas aeruginosa PAO1. It holds 32 reactions and 23 genes.
The model file names no subsystems; reactions are grouped by the subsystem or pathway that their identifiers have in BiGG, VMH, KEGG or MetaCyc, so a group may be only a fragment of its pathway.

reaction | equation | compartment | EC | gene rule | PMID
ARGSS: Argininosuccinate synthase | L-Aspartate + ATP C10H12N5O13P3 + L-Citrulline → AMP C10H12N5O7P + N(omega)-(L-Arginino)succinate + H+ + Diphosphate | cytoplasm | 6.3.4.5 | argG | -
ARGSL_f: Argininosuccinate lyase | N(omega)-(L-Arginino)succinate → L-Arginine + Fumarate | cytoplasm | 4.3.2.1 | argH | -
ARGSL_b: Argininosuccinate lyase | L-Arginine + Fumarate → N(omega)-(L-Arginino)succinate | cytoplasm | 4.3.2.1 | argH | -
CBPS: Carbamoyl-phosphate synthase (glutamine-hydrolysing) | 2 ATP C10H12N5O13P3 + L-Glutamine + H2O + Bicarbonate → 2 ADP C10H12N5O10P2 + Carbamoyl phosphate + L-Glutamate + 2 H+ + Phosphate | cytoplasm | 6.3.5.5 | carB and carA | -
ACGS: N-acetylglutamate synthase | Acetyl-CoA + L-Glutamate → N-Acetyl-L-glutamate + CoA + H+ | cytoplasm | 2.3.1.1 | argA | -
ACGK: Acetylglutamate kinase | N-Acetyl-L-glutamate + ATP C10H12N5O13P3 → N-Acetyl-L-glutamyl 5-phosphate + ADP C10H12N5O10P2 | cytoplasm | 2.7.2.8 | argB | -
AGPR_b: N-acetyl-g-glutamyl-phosphate reductase | N-Acetyl-L-glutamyl 5-phosphate + H+ + NADPH → N-Acetyl-L-glutamate 5-semialdehyde + NADP+ + Phosphate | cytoplasm | 1.2.1.38 | argC | -
ACOTA_b: Acetylornithine transaminase | N-Acetyl-L-glutamate 5-semialdehyde + L-Glutamate → N2-Acetyl-L-ornithine + 2-Oxoglutarate | cytoplasm | 2.6.1.11 | aruC | -
ACODA: Acetylornithine deacetylase | N2-Acetyl-L-ornithine + H2O → Acetate + L Ornithine C5H13N2O2 | cytoplasm | 3.5.1.14, 3.5.1.16 | argE | -
ORNTA: Ornithine transaminase | 2-Oxoglutarate + L Ornithine C5H13N2O2 → L-Glutamate + L-Glutamate 5-semialdehyde | cytoplasm | 2.6.1.13 | aruC | -
G5SADs_f: L-glutamate 5-semialdehyde dehydratase (spontaneous) | L-Glutamate 5-semialdehyde → 1-Pyrroline-5-carboxylate + H+ + H2O | cytoplasm | - | - | -
P5CR: Pyrroline-5-carboxylate reductase | 1-Pyrroline-5-carboxylate + 2 H+ + NADPH → NADP+ + L-Proline | cytoplasm | 1.5.1.2 | proC | -
G5SADs_b: L-glutamate 5-semialdehyde dehydratase (spontaneous) | 1-Pyrroline-5-carboxylate + H+ + H2O → L-Glutamate 5-semialdehyde | cytoplasm | - | - | -
GLU5K: Glutamate 5-kinase | ATP C10H12N5O13P3 + L-Glutamate → ADP C10H12N5O10P2 + L-Glutamate 5-phosphate | cytoplasm | 2.7.2.11 | proB | -
G5SD: Glutamate-5-semialdehyde dehydrogenase | L-Glutamate 5-phosphate + H+ + NADPH → L-Glutamate 5-semialdehyde + NADP+ + Phosphate | cytoplasm | 1.2.1.41 | proA | -
ACOTA_f: Acetylornithine transaminase | N2-Acetyl-L-ornithine + 2-Oxoglutarate → N-Acetyl-L-glutamate 5-semialdehyde + L-Glutamate | cytoplasm | 2.6.1.11 | aruC | -
AGPR_f: N-acetyl-g-glutamyl-phosphate reductase | N-Acetyl-L-glutamate 5-semialdehyde + NADP+ + Phosphate → N-Acetyl-L-glutamyl 5-phosphate + H+ + NADPH | cytoplasm | 1.2.1.38 | argC | -
NACODA: N-acetylornithine deacetylase | N-Acetyl-L-glutamate 5-semialdehyde + H2O → Acetate + L-Glutamate 5-semialdehyde | cytoplasm | - | argE | -
ABTA: 4-aminobutyrate transaminase | 4-Aminobutanoate + 2-Oxoglutarate → L-Glutamate + Succinic semialdehyde | cytoplasm | 2.6.1.19 | PA0266 | -
SSALx: Succinate-semialdehyde dehydrogenase (NAD) | H2O + NAD+ + Succinic semialdehyde → 2 H+ + NADH + Succinate | cytoplasm | 1.2.1.16, 1.2.1.24 | aruD | -
SSALy_b: Succinate-semialdehyde dehydrogenase (NADP) | 2 H+ + NADPH + Succinate → H2O + NADP+ + Succinic semialdehyde | cytoplasm | 1.2.1.16, 1.2.1.79 | gabD | -
SSALy_f: Succinate-semialdehyde dehydrogenase (NADP) | H2O + NADP+ + Succinic semialdehyde → 2 H+ + NADPH + Succinate | cytoplasm | 1.2.1.16, 1.2.1.79 | gabD | -
PTRCTA: Putrescine Transaminase | 2-Oxoglutarate + Putrescine → 4-Aminobutanal + L-Glutamate | cytoplasm | 2.6.1.29, 2.6.1.82 | spuC | -
SGDS: Succinylglutamate desuccinylase | H2O + N2-Succinyl-L-glutamate → L-Glutamate + Succinate | cytoplasm | 3.5.1.96 | aruE | -
UNK4: 2-keto-4-methylthiobutyrate transamination | 2-keto-4-methylthiobutyrate + L-Phenylalanine → 2oxtp + L-Methionine | cytoplasm | - | PA3139 | -
ADMDC_f: Adenosylmethionine decarboxylase | S-Adenosyl-L-methionine + H+ → S-Adenosylmethioninamine + CO2 | cytoplasm | 4.1.1.50 | speD | -
ADMDC_b: Adenosylmethionine decarboxylase | S-Adenosylmethioninamine + CO2 → S-Adenosyl-L-methionine + H+ | cytoplasm | 4.1.1.50 | speD | -
SPMS: Spermidine synthase | S-Adenosylmethioninamine + Putrescine → 5-Methylthioadenosine + H+ + Spermidine | cytoplasm | 2.5.1.16 | speE | -
MTAP: 5  methylthioadenosine phosphorylase | 5-Methylthioadenosine + Phosphate → 5-Methylthio-5-deoxy-D-ribose 1-phosphate + Adenine | cytoplasm | 2.4.2.28 | PA3004 | -
MTRI_f: 5-methylthioribose-1-phosphate isomerase | 5-Methylthio-5-deoxy-D-ribose 1-phosphate → 5-Methylthio-5-deoxy-D-ribulose 1-phosphate | cytoplasm | 5.3.1.23 | PA3169 | -
MDRPD: 5-Methylthio-5-deoxy-D-ribulose 1-phosphate dehydratase | 5-Methylthio-5-deoxy-D-ribulose 1-phosphate → 2,3-diketo-5-methylthio-1-phosphopentane + H2O | cytoplasm | 4.2.1.109 | PA1683 | -
MTRI_b: 5-methylthioribose-1-phosphate isomerase | 5-Methylthio-5-deoxy-D-ribulose 1-phosphate → 5-Methylthio-5-deoxy-D-ribose 1-phosphate | cytoplasm | 5.3.1.23 | PA3169 | -